One subsystem of 2014_09_17_deadends (marichards/methanococcus), a genome-scale metabolic model of an organism or community that the file does not name: 3 reactions and 1 gene.
The model file names no subsystems; reactions are grouped by the subsystem or pathway that their identifiers have in BiGG, VMH, KEGG or MetaCyc, so a group may be only a fragment of its pathway.

1. L-Leucine:2-oxoglutarate aminotransferase, EC 2.6.1.42, 2.6.1.6, 2.6.1.67
   2-Oxoglutarate + L-Leucine <=> L-Glutamate + 4MOP  (cytosol)
   Genes: mmp0132

2. L-Isoleucine:2-oxoglutarate aminotransferase, EC 2.6.1.42
   2-Oxoglutarate + L-Isoleucine <=> L-Glutamate + 3MOP  (cytosol)
   Genes: mmp0132

3. L-Valine:2-oxoglutarate aminotransferase, EC 2.6.1.42, 2.6.1.6
   2-Oxoglutarate + L-Valine <=> 3-Methyl-2-oxobutanoate + L-Glutamate  (cytosol)
   Genes: mmp0132

Subsystem: Valine, leucine and isoleucine degradation